One subsystem of AGORA 1.03 Slackia exigua ATCC 700122, a genome-scale metabolic model of Slackia exigua ATCC 700122: 135 reactions and 9 genes.

1. 3-hydroxyacyl-[acyl-carrier-protein] dehydratase (n-C12:1), EC 4.2.1.61
   (R)-3-hydroxy-cis-dodec-5-enoyl-[acyl-carrier protein] => H2O + trans-3-cis-5-dodecenoyl-[acyl-carrier protein]  (cytosol)

2. enoyl-[acyl-carrier-protein] reductase (NADH) (n-C12:1), EC 1.3.1.9
   H+ + NADH + trans-3-cis-5-dodecenoyl-[acyl-carrier protein] => cis-dodec-5-enoyl-[acyl-carrier protein] (n-C12:1) + NAD+  (cytosol)

3. 3-oxoacyl-[acyl-carrier-protein] synthase (n-C14:1), EC 2.3.1.41
   cis-dodec-5-enoyl-[acyl-carrier protein] (n-C12:1) + H+ + Malonyl-[acyl-carrier protein] => 3-oxo-cis-myristol-7-eoyl-[acyl-carrier protein] + acyl carrier protein + CO2  (cytosol)

4. acyl-[acyl-carrier-protein] synthetase  (n-C18:0), EC 6.2.1.20
   acyl carrier protein + ATP + octadecanoate (n-C18:0) => AMP + Octadecanoyl-ACP (n-C18:0ACP) + Diphosphate  (cytosol)

5. acyl-[acyl-carrier-protein] synthetase  (n-C12:0), EC 6.2.1.
   acyl carrier protein + ATP + laurate => AMP + Dodecanoyl-ACP (n-C12:0ACP) + Diphosphate  (cytosol)

6. 3-oxoacyl-[acyl-carrier-protein] synthase (n-C14:0), EC 2.3.1.86
   Dodecanoyl-ACP (n-C12:0ACP) + H+ + Malonyl-[acyl-carrier protein] => 3-Oxotetradecanoyl-[acyl-carrier protein] + acyl carrier protein + CO2  (cytosol)
   Genes: g.2778.peg.1460 and g.2778.peg.66

7. 3-oxoacyl-[acyl-carrier-protein] reductase (n-C14:0), EC 1.1.1.100, 2.3.1.-, 2.3.1.85
   3-Oxotetradecanoyl-[acyl-carrier protein] + H+ + NADPH <=> (R)-3-Hydroxytetradecanoyl-[acyl-carrier protein] + NADP+  (cytosol)
   Genes: g.2778.peg.919

8. 3-hydroxyacyl-[acyl-carrier-protein] dehydratase (n-C14:0), EC 2.3.1.-, 2.3.1.85, 2.3.1.86
   (R)-3-Hydroxytetradecanoyl-[acyl-carrier protein] => H2O + trans-Tetradec-2-enoyl-[acyl-carrier protein]  (cytosol)

9. enoyl-[acyl-carrier-protein] reductase (NADH) (n-C14:0), EC 2.3.1.-
   H+ + NADH + trans-Tetradec-2-enoyl-[acyl-carrier protein] => Myristoyl-ACP (n-C14:0ACP) + NAD+  (cytosol)

10. 3-oxoacyl-[acyl-carrier-protein] synthase (n-C16:0), EC 2.3.1.86
   H+ + Malonyl-[acyl-carrier protein] + Myristoyl-ACP (n-C14:0ACP) => 3-Oxohexadecanoyl-[acyl-carrier protein] + acyl carrier protein + CO2  (cytosol)
   Genes: g.2778.peg.1460 and g.2778.peg.66

11. 3-oxoacyl-[acyl-carrier-protein] reductase (n-C16:0), EC 1.1.1.100, 2.3.1.-, 2.3.1.85
   3-Oxohexadecanoyl-[acyl-carrier protein] + H+ + NADPH <=> R-3-hydroxypalmitoyl-[acyl-carrier protein] + NADP+  (cytosol)
   Genes: g.2778.peg.919

12. 3-hydroxyacyl-[acyl-carrier-protein] dehydratase (n-C16:0), EC 2.3.1.-, 2.3.1.85, 2.3.1.86
   R-3-hydroxypalmitoyl-[acyl-carrier protein] => H2O + trans-Hexadec-2-enoyl-[acyl-carrier protein]  (cytosol)

13. enoyl-[acyl-carrier-protein] reductase (NADH) (n-C16:0), EC 1.3.1.9
   H+ + NADH + trans-Hexadec-2-enoyl-[acyl-carrier protein] => NAD+ + Palmitoyl-ACP (n-C16:0ACP)  (cytosol)

14. 3-oxoacyl-[acyl-carrier-protein] synthase (n-C18:0), EC 2.3.1.41
   H+ + Malonyl-[acyl-carrier protein] + Palmitoyl-ACP (n-C16:0ACP) => 3-Oxooctadecanoyl-[acyl-carrier protein] + acyl carrier protein + CO2  (cytosol)
   Genes: g.2778.peg.1460 and g.2778.peg.66

15. 3-oxoacyl-[acyl-carrier-protein] reductase (n-C18:0), EC 1.1.1.100
   3-Oxooctadecanoyl-[acyl-carrier protein] + H+ + NADPH <=> (R)-3-Hydroxyoctadecanoyl-[acyl-carrier protein] + NADP+  (cytosol)
   Genes: g.2778.peg.919

16. 3-hydroxyacyl-[acyl-carrier-protein] dehydratase (n-C18:0), EC 2.3.1.-, 4.2.1.-, 4.2.1.61
   (R)-3-Hydroxyoctadecanoyl-[acyl-carrier protein] => H2O + trans-octadec-2-enoyl-[acyl-carrier protein]  (cytosol)

17. enoyl-[acyl-carrier-protein] reductase (NADH) (n-C18:0), EC 1.3.1.9
   H+ + NADH + trans-octadec-2-enoyl-[acyl-carrier protein] => NAD+ + Octadecanoyl-ACP (n-C18:0ACP)  (cytosol)

18. 3-hydroxy-palmetoyl-ACP synthesis
   2 H+ + Malonyl-[acyl-carrier protein] + Myristoyl-ACP (n-C14:0ACP) + NADPH => R-3-hydroxypalmitoyl-[acyl-carrier protein] + acyl carrier protein + CO2 + NADP+  (cytosol)

19. 3-hydroxyacyl-[acyl-carrier-protein] dehydratase (n-C14:1), EC 4.2.1.61
   (R)-3-hydroxy-cis-myristol-7-eoyl-[acyl-carrier protein] => H2O + trans-3-cis-7-myristoleoyl-[acyl-carrier protein]  (cytosol)

20. enoyl-[acyl-carrier-protein] reductase (NADH) (n-C14:1), EC 1.3.1.9
   H+ + NADH + trans-3-cis-7-myristoleoyl-[acyl-carrier protein] => NAD+ + cis-tetradec-7-enoyl-[acyl-carrier protein] (n-C14:1)  (cytosol)

21. 3-oxoacyl-[acyl-carrier-protein] synthase (n-C16:1), EC 2.3.1.41
   H+ + Malonyl-[acyl-carrier protein] + cis-tetradec-7-enoyl-[acyl-carrier protein] (n-C14:1) => 3-oxo-cis-palm-9-eoyl-[acyl-carrier protein] + acyl carrier protein + CO2  (cytosol)

22. 3-hydroxyacyl-[acyl-carrier-protein] dehydratase (n-C16:1), EC 4.2.1.61
   (R)-3-hydroxy-cis-palm-9-eoyl-[acyl-carrier protein] => H2O + trans-3-cis-9-palmitoleoyl-[acyl-carrier protein]  (cytosol)

23. enoyl-[acyl-carrier-protein] reductase (NADH) (n-C16:1), EC 1.3.1.9
   H+ + NADH + trans-3-cis-9-palmitoleoyl-[acyl-carrier protein] => cis-hexadec-9-enoyl-[acyl-carrier protein] (n-C16:1) + NAD+  (cytosol)

24. 3-oxoacyl-[acyl-carrier-protein] synthase (n-C18:1), EC 2.3.1.179
   H+ + cis-hexadec-9-enoyl-[acyl-carrier protein] (n-C16:1) + Malonyl-[acyl-carrier protein] => 3-oxo-cis-vacc-11-enoyl-[acyl-carrier protein] + acyl carrier protein + CO2  (cytosol)

25. 3-hydroxyacyl-[acyl-carrier-protein] dehydratase (n-C18:1), EC 4.2.1.61
   (R)-3-hydroxy-cis-vacc-11-enoyl-[acyl-carrier protein] => H2O + trans-3-cis-11-vacceoyl-[acyl-carrier protein]  (cytosol)

26. enoyl-[acyl-carrier-protein] reductase (NADH) (n-C18:1), EC 1.3.1.9
   H+ + NADH + trans-3-cis-11-vacceoyl-[acyl-carrier protein] => NAD+ + cis-octadec-11-enoyl-[acyl-carrier protein] (n-C18:1)  (cytosol)

27. 10-methyl-undecanoyl-ACPmalonyl-[acyl-carrier-protein] C-acyltransferase (decarboxylating)
   10-methyl-undecanoyl-ACP + H+ + Malonyl-[acyl-carrier protein] => 12-methyl-3-oxo-tridecanoyl-ACP + acyl carrier protein + CO2  (cytosol)
   Genes: g.2778.peg.1460 and g.2778.peg.66

28. 12-methyl-3-oxo-tridecanoyl-ACPNADP+ oxidoreductase
   12-methyl-3-oxo-tridecanoyl-ACP + H+ + NADPH <=> 12-methyl-3-hydroxy-tridecanoyl-ACP + NADP+  (cytosol)
   Genes: g.2778.peg.919

29. 3-oxoacyl-[acyl-carrier-protein] synthase (n-C12:1), EC 2.3.1.41
   cis-dec-3-enoyl-[acyl-carrier protein] (n-C10:1) + H+ + Malonyl-[acyl-carrier protein] => 3-oxo-cis-dodec-5-enoyl-[acyl-carrier protein] + acyl carrier protein + CO2  (cytosol)

30. 12-methyl-tridecanoyl-ACPmalonyl-[acyl-carrier-protein] C-acyltransferase (decarboxylating)
   12-methyl-tridecanoyl-ACP + H+ + Malonyl-[acyl-carrier protein] => 14-methyl-3-oxo-pentadecanoyl-ACP + acyl carrier protein + CO2  (cytosol)
   Genes: g.2778.peg.1460 and g.2778.peg.66

31. 14-methyl-3-oxo-pentadecanoyl-ACPNADP+ oxidoreductase
   14-methyl-3-oxo-pentadecanoyl-ACP + H+ + NADPH <=> 14-methyl-3-hydroxy-pentadecanoyl-ACP + NADP+  (cytosol)
   Genes: g.2778.peg.919

32. 2-methylpropionyl-ACPmalonyl-[acyl-carrier-protein] C-acyltransferase (decarboxylating)
   2-methylpropionyl-ACP,isobutyryl-ACP + H+ + Malonyl-[acyl-carrier protein] => 4-methyl-3-oxo-pentanoyl-ACP + acyl carrier protein + CO2  (cytosol)
   Genes: g.2778.peg.1460 and g.2778.peg.66

33. 4-methyl-3-oxo-pentanoyl-ACPNADP+ oxidoreductase
   4-methyl-3-oxo-pentanoyl-ACP + H+ + NADPH <=> 4-methyl-3-hydroxy-pentanoyl-ACP + NADP+  (cytosol)
   Genes: g.2778.peg.919

34. 3-methylbutanoyl-ACPmalonyl-[acyl-carrier-protein] C-acyltransferase (decarboxylating)
   3-methylbutanoyl-ACP,isovaleryl-ACP + H+ + Malonyl-[acyl-carrier protein] => 5-methyl-3-oxo-hexanoyl-ACP + acyl carrier protein + CO2  (cytosol)
   Genes: g.2778.peg.1460 and g.2778.peg.66

35. 5-methyl-3-oxo-hexanoyl-ACPNADP+ oxidoreductase
   5-methyl-3-oxo-hexanoyl-ACP + H+ + NADPH <=> 5-methyl-3-hydroxy-hexanoyl-ACP + NADP+  (cytosol)
   Genes: g.2778.peg.919

36. 5-methyl-3-hydroxy-hexanoyl-ACP hydro-lyase
   5-methyl-3-hydroxy-hexanoyl-ACP => 5-methyl-trans-hex-2-enoyl-ACP + H2O  (cytosol)
   Genes: unknown gene

37. 5mthex2eACP[c][e]:nad[c]P+ oxidoreductase (A-specific)
   5-methyl-trans-hex-2-enoyl-ACP + H+ + NADPH => 5-methyl-hexanoyl-ACP + NADP+  (cytosol)
   Genes: unknown gene

38. 5-methyl-hexanoyl-ACPmalonyl-[acyl-carrier-protein] C-acyltransferase (decarboxylating)
   5-methyl-hexanoyl-ACP + H+ + Malonyl-[acyl-carrier protein] => 7-methyl-3-oxo-octanoyl-ACP + acyl carrier protein + CO2  (cytosol)
   Genes: g.2778.peg.1460 and g.2778.peg.66

39. 7-methyl-3-oxo-octanoyl-ACPNADP+ oxidoreductase
   7-methyl-3-oxo-octanoyl-ACP + H+ + NADPH <=> 7-methyl-3-hydroxy-octanoyl-ACP + NADP+  (cytosol)
   Genes: g.2778.peg.919

40. 7-methyl-3-hydroxy-octanoyl-ACP hydro-lyase
   7-methyl-3-hydroxy-octanoyl-ACP => 7-methyl-trans-oct-2-enoyl-ACP + H2O  (cytosol)
   Genes: unknown gene

41. 7mtoct2eACP[c][e]:nad[c]P+ oxidoreductase (A-specific)
   7-methyl-trans-oct-2-enoyl-ACP + H+ + NADPH => 7-methyl-octanoyl-ACP + NADP+  (cytosol)
   Genes: unknown gene

42. 7-methyl-octanoyl-ACPmalonyl-[acyl-carrier-protein] C-acyltransferase (decarboxylating)
   7-methyl-octanoyl-ACP + H+ + Malonyl-[acyl-carrier protein] => 9-methyl-3-oxo-decanoyl-ACP + acyl carrier protein + CO2  (cytosol)
   Genes: g.2778.peg.1460 and g.2778.peg.66

43. 9-methyl-3-oxo-decanoyl-ACPNADP+ oxidoreductase
   9-methyl-3-oxo-decanoyl-ACP + H+ + NADPH <=> 9-methyl-3-hydroxy-decanoyl-ACP + NADP+  (cytosol)
   Genes: g.2778.peg.919

44. 9-methyl-3-hydroxy-decanoyl-ACP hydro-lyase
   9-methyl-3-hydroxy-decanoyl-ACP => 9-methyl-trans-dec-2-enoyl-ACP + H2O  (cytosol)
   Genes: unknown gene

45. 9mtdec2eACP[c][e]:nad[c]P+ oxidoreductase (A-specific
   9-methyl-trans-dec-2-enoyl-ACP + H+ + NADPH => 9-methyl-decanoyl-ACP + NADP+  (cytosol)
   Genes: unknown gene

46. 9-methyl-decanoyl-ACPmalonyl-[acyl-carrier-protein] C-acyltransferase (decarboxylating)
   9-methyl-decanoyl-ACP + H+ + Malonyl-[acyl-carrier protein] => 11-methyl-3-oxo-dodecanoyl-ACP + acyl carrier protein + CO2  (cytosol)
   Genes: g.2778.peg.66 and g.2778.peg.1460

47. 11-methyl-3-oxo-dodecanoyl-ACPNADP+ oxidoreductase
   11-methyl-3-oxo-dodecanoyl-ACP + H+ + NADPH <=> 11-methyl-3-hydroxy-dodecanoyl-ACP + NADP+  (cytosol)
   Genes: g.2778.peg.919

48. 11-methyl-3-hydroxy-dodecanoyl-ACP hydro-lyase
   11-methyl-3-hydroxy-dodecanoyl-ACP => 11-methyl-trans-dodec-2-enoyl-ACP + H2O  (cytosol)
   Genes: unknown gene

49. 11mtddec2eACP[c][e]:nad[c]P+ oxidoreductase (A-specific)
   11-methyl-trans-dodec-2-enoyl-ACP + H+ + NADPH => 11-methyl-dodecanoyl-ACP + NADP+  (cytosol)
   Genes: unknown gene

50. 11-methyl-dodecanoyl-ACPmalonyl-[acyl-carrier-protein] C-acyltransferase (decarboxylating)
   11-methyl-dodecanoyl-ACP + H+ + Malonyl-[acyl-carrier protein] => 13-methyl-3-oxo-tetra-decanoyl-ACP + acyl carrier protein + CO2  (cytosol)
   Genes: g.2778.peg.1460 and g.2778.peg.66

51. 13-methyl-3-oxo-tetra-decanoyl-ACPNADP+ oxidoreductase
   13-methyl-3-oxo-tetra-decanoyl-ACP + H+ + NADPH <=> 13-methyl-3-hydroxy-tetra-decanoyl-ACP + NADP+  (cytosol)
   Genes: g.2778.peg.919

52. 13-methyl-3-hydroxy-tetra-decanoyl-ACP hydro-lyase
   13-methyl-3-hydroxy-tetra-decanoyl-ACP => 13-methyl-trans-tetra-dec-2-enoyl-ACP + H2O  (cytosol)
   Genes: unknown gene

53. 13-methyl-trans-tetra-dec-2-enoyl-ACPNAD+ oxidoreductase (A-specific)
   13-methyl-trans-tetra-dec-2-enoyl-ACP + H+ + NADH => 13-methyl-tetra-decanoyl-ACP + NAD+  (cytosol)
   Genes: unknown gene

54. 13-methyl-tetra-decanoyl-ACPmalonyl-[acyl-carrier-protein] C-acyltransferase (decarboxylating)
   13-methyl-tetra-decanoyl-ACP + H+ + Malonyl-[acyl-carrier protein] => 15-methyl-3-oxo-hexa-decanoyl-ACP + acyl carrier protein + CO2  (cytosol)
   Genes: g.2778.peg.66 and g.2778.peg.1460

55. 15-methyl-3-oxo-hexa-decanoyl-ACPNADP+ oxidoreductase
   15-methyl-3-oxo-hexa-decanoyl-ACP + H+ + NADPH <=> 15-methyl-3-hydroxy-hexa-decanoyl-ACP + NADP+  (cytosol)
   Genes: g.2778.peg.919

56. 15-methyl-3-hydroxy-hexa-decanoyl-ACP hydro-lyase
   15-methyl-3-hydroxy-hexa-decanoyl-ACP => 15-methyl-trans-hexa-dec-2-enoyl-ACP + H2O  (cytosol)
   Genes: unknown gene

57. 15mtpalm2eACP[c][e]:nad[c]P+ oxidoreductase (A-specific)
   15-methyl-trans-hexa-dec-2-enoyl-ACP + H+ + NADPH => 15-methyl-hexa-decanoyl-ACP + NADP+  (cytosol)
   Genes: unknown gene

58. 4-methyl-3-oxo-hexanoyl-ACPmalonyl-[acyl-carrier-protein] C-acyltransferase (decarboxylating)
   2-methylbutanoyl-ACP,2-methylbutyryl-ACP + H+ + Malonyl-[acyl-carrier protein] => 4-methyl-3-oxo-hexanoyl-ACP + acyl carrier protein + CO2  (cytosol)
   Genes: g.2778.peg.1460 and g.2778.peg.66

59. 4-methyl-3-oxo-hexanoyl-ACPNADP+ oxidoreductase
   4-methyl-3-oxo-hexanoyl-ACP + H+ + NADPH <=> 4-methyl-3-hydroxy-hexanoyl-ACP + NADP+  (cytosol)
   Genes: g.2778.peg.919

60. 4-methyl-3-hydroxy-hexanoyl-ACP hydro-lyase
   4-methyl-3-hydroxy-hexanoyl-ACP => 4-methyl-trans-hex-2-enoyl-ACP + H2O  (cytosol)
   Genes: unknown gene

61. 4mthex2eACP[c][e]:nad[c]P+ oxidoreductase (A-specific)
   4-methyl-trans-hex-2-enoyl-ACP + H+ + NADPH => 4-methyl-hexanoyl-ACP + NADP+  (cytosol)
   Genes: unknown gene

62. 4-methyl-hexanoyl-ACPmalonyl-[acyl-carrier-protein] C-acyltransferase (decarboxylating)
   4-methyl-hexanoyl-ACP + H+ + Malonyl-[acyl-carrier protein] => 6-methyl-3-oxo-octanoyl-ACP + acyl carrier protein + CO2  (cytosol)
   Genes: g.2778.peg.1460 and g.2778.peg.66

63. 6-methyl-3-oxo-octanoyl-ACPNADP+ oxidoreductase
   6-methyl-3-oxo-octanoyl-ACP + H+ + NADPH <=> 6-methyl-3-hydroxy-octanoyl-ACP + NADP+  (cytosol)
   Genes: g.2778.peg.919

64. 6-methyl-3-hydroxy-octanoyl-ACP hydro-lyase
   6-methyl-3-hydroxy-octanoyl-ACP => 6-methyl-trans-oct-2-enoyl-ACP + H2O  (cytosol)
   Genes: unknown gene

65. 6mtoct2eACP[c][e]:nad[c]P+ oxidoreductase (A-specific)
   6-methyl-trans-oct-2-enoyl-ACP + H+ + NADPH => 6-methyl-octanoyl-ACP + NADP+  (cytosol)
   Genes: unknown gene

66. 6-methyl-octanoyl-ACPmalonyl-[acyl-carrier-protein] C-acyltransferase (decarboxylating)
   6-methyl-octanoyl-ACP + H+ + Malonyl-[acyl-carrier protein] => 8-methyl-3-oxo-decanoyl-ACP + acyl carrier protein + CO2  (cytosol)
   Genes: g.2778.peg.1460 and g.2778.peg.66

67. 8-methyl-3-oxo-decanoyl-ACPNADP+ oxidoreductase
   8-methyl-3-oxo-decanoyl-ACP + H+ + NADPH <=> 8-methyl-3-hydroxy-decanoyl-ACP + NADP+  (cytosol)
   Genes: g.2778.peg.919

68. 8-methyl-3-hydroxy-decanoyl-ACP hydro-lyase
   8-methyl-3-hydroxy-decanoyl-ACP => 8-methyl-trans-dec-2-enoyl-ACP + H2O  (cytosol)
   Genes: unknown gene

69. 8mtdec2eACP[c][e]:nad[c]P+ oxidoreductase (A-specific)
   8-methyl-trans-dec-2-enoyl-ACP + H+ + NADPH => 8-methyl-decanoyl-ACP + NADP+  (cytosol)
   Genes: unknown gene

70. 8-methyl-decanoyl-ACPmalonyl-[acyl-carrier-protein] C-acyltransferase (decarboxylating)
   8-methyl-decanoyl-ACP + H+ + Malonyl-[acyl-carrier protein] => 10-methyl-3-oxo-dodecanoyl-ACP + acyl carrier protein + CO2  (cytosol)
   Genes: g.2778.peg.1460 and g.2778.peg.66

71. 10-methyl-3-oxo-dodecanoyl-ACPNADP+ oxidoreductase
   10-methyl-3-oxo-dodecanoyl-ACP + H+ + NADPH <=> 10-methyl-3-hydroxy-dodecanoyl-ACP + NADP+  (cytosol)
   Genes: g.2778.peg.919

72. 10-methyl-3-hydroxy-dodecanoyl-ACP hydro-lyase
   10-methyl-3-hydroxy-dodecanoyl-ACP => 10-methyl-trans-dodec-2-enoyl-ACP + H2O  (cytosol)
   Genes: unknown gene

73. 10mtddec2eACP[c][e]:nad[c]P+ oxidoreductase (A-specific)
   10-methyl-trans-dodec-2-enoyl-ACP + H+ + NADPH => 10-methyl-dodecanoyl-ACP + NADP+  (cytosol)
   Genes: unknown gene

74. 10-methyl-dodecanoyl-ACPmalonyl-[acyl-carrier-protein] C-acyltransferase (decarboxylating)
   10-methyl-dodecanoyl-ACP + H+ + Malonyl-[acyl-carrier protein] => 12-methyl-3-oxo-tetra-decanoyl-ACP + acyl carrier protein + CO2  (cytosol)
   Genes: g.2778.peg.66 and g.2778.peg.1460

75. 12-methyl-3-oxo-tetra-decanoyl-ACPNADP+ oxidoreductase
   12-methyl-3-oxo-tetra-decanoyl-ACP + H+ + NADPH <=> 12-methyl-3-hydroxy-tetra-decanoyl-ACP + NADP+  (cytosol)
   Genes: g.2778.peg.919

76. 12-methyl-3-hydroxy-tetra-decanoyl-ACP hydro-lyase
   12-methyl-3-hydroxy-tetra-decanoyl-ACP => 12-methyl-trans-tetra-dec-2-enoyl-ACP + H2O  (cytosol)
   Genes: unknown gene

77. 12-methyl-trans-tetra-dec-2-enoyl-ACPNAD+ oxidoreductase (A-specific)
   12-methyl-trans-tetra-dec-2-enoyl-ACP + H+ + NADH => 12-methyl-tetra-decanoyl-ACP + NAD+  (cytosol)
   Genes: unknown gene

78. 12-methyl-tetra-decanoyl-ACPmalonyl-[acyl-carrier-protein] C-acyltransferase (decarboxylating)
   12-methyl-tetra-decanoyl-ACP + H+ + Malonyl-[acyl-carrier protein] => 14-methyl-3-oxo-hexa-decanoyl-ACP + acyl carrier protein + CO2  (cytosol)
   Genes: g.2778.peg.1460 and g.2778.peg.66

79. 14-methyl-3-oxo-hexa-decanoyl-ACPNADP+ oxidoreductase
   14-methyl-3-oxo-hexa-decanoyl-ACP + H+ + NADPH <=> 14-methyl-3-hydroxy-hexa-decanoyl-ACP + NADP+  (cytosol)
   Genes: g.2778.peg.919

80. 14-methyl-3-hydroxy-hexa-decanoyl-ACP hydro-lyase
   14-methyl-3-hydroxy-hexa-decanoyl-ACP => 14-methyl-trans-hexa-dec-2-enoyl-ACP + H2O  (cytosol)
   Genes: unknown gene

81. 14mtpalm2eACP[c][e]:nad[c]P+ oxidoreductase (A-specific)
   14-methyl-trans-hexa-dec-2-enoyl-ACP + H+ + NADPH => 14-methyl-hexa-decanoyl-ACP + NADP+  (cytosol)
   Genes: unknown gene

82. 4-methyl-pentanoyl-ACPmalonyl-[acyl-carrier-protein] C-acyltransferase (decarboxylating)
   4-methyl-pentanoyl-ACP + H+ + Malonyl-[acyl-carrier protein] => 6-methyl-3-oxo-heptanoyl-ACP + acyl carrier protein + CO2  (cytosol)
   Genes: g.2778.peg.1460 and g.2778.peg.66

83. 6-methyl-3-oxo-heptanoyl-ACPNADP+ oxidoreductase
   6-methyl-3-oxo-heptanoyl-ACP + H+ + NADPH <=> 6-methyl-3-hydroxy-heptanoyl-ACP + NADP+  (cytosol)
   Genes: g.2778.peg.919

84. 6-methyl-heptanoyl-ACPmalonyl-[acyl-carrier-protein] C-acyltransferase (decarboxylating)
   6-methyl-heptanoyl-ACP + H+ + Malonyl-[acyl-carrier protein] => 8-methyl-3-oxo-nonanoyl-ACP + acyl carrier protein + CO2  (cytosol)
   Genes: g.2778.peg.66 and g.2778.peg.1460

85. 8-methyl-3-oxo-nonanoyl-ACPNADP+ oxidoreductase
   8-methyl-3-oxo-nonanoyl-ACP + H+ + NADPH <=> 8-methyl-3-hydroxy-nonanoyl-ACP + NADP+  (cytosol)
   Genes: g.2778.peg.919

86. 8-methyl-nonanoyl-ACPmalonyl-[acyl-carrier-protein] C-acyltransferase (decarboxylating)
   8-methyl-nonanoyl-ACP + H+ + Malonyl-[acyl-carrier protein] => 10-methyl-3-oxo-undecanoyl-ACP + acyl carrier protein + CO2  (cytosol)
   Genes: g.2778.peg.66 and g.2778.peg.1460

87. 10-methyl-3-oxo-undecanoyl-ACPNADP+ oxidoreductase
   10-methyl-3-oxo-undecanoyl-ACP + H+ + NADPH <=> 10-methyl-3-hydroxy-undecanoyl-ACP + NADP+  (cytosol)
   Genes: g.2778.peg.919

88. 3-hydroxyacyl-CoA dehydratase (3-hydroxyisobutyryl-CoA), EC 4.2.1.17
   2-Methylprop-2-enoyl-CoA + H2O => (S)-3-Hydroxyisobutyryl-CoA  (cytosol)
   Genes: g.2778.peg.467

89. 2-Methylprop-2-enoyl-CoA (2-Methylbut-2-enoyl-CoA)
   2-methylcrotonoyl-CoA(4-) + H2O <=> (2S,3S)-3-hydroxy-2-methylbutanoyl-CoA(4-)  (cytosol)
   Genes: g.2778.peg.467

90. 3-hydroxyacyl-CoA dehydrogenase (2-Methylacetoacetyl-CoA), EC 1.1.1.178, 1.1.1.35
   (2S,3S)-3-hydroxy-2-methylbutanoyl-CoA(4-) + NAD+ <=> 2-methylacetoacetyl-CoA(4-) + H+ + NADH  (cytosol)
   Genes: (unknown gene and g.2778.peg.549) or g.2778.peg.549

91. fatty-acid--CoA ligase (tetradecanoate)
   ATP + CoA + tetradecanoate (n-C14:0) <=> AMP + Diphosphate + Tetradecanoyl-CoA (n-C14:0CoA)  (cytosol)
   Genes: g.2778.peg.612 or g.2778.peg.210 or g.2778.peg.1780 or g.2778.peg.1378

92. fatty-acid--CoA ligase (hexadecanoate), EC 6.2.1.3
   ATP + CoA + Hexadecanoate (n-C16:0) <=> AMP + Palmitoyl-CoA (n-C16:0CoA) + Diphosphate  (cytosol)
   Genes: g.2778.peg.612 or g.2778.peg.210 or g.2778.peg.1378 or g.2778.peg.1780

93. Fatty-Acid- Coenzyme A Ligase (Hexadecenoate)
   ATP + CoA + Hexadecenoate (n-C16:1) <=> AMP + Hexadecenoyl-CoA (n-C16:1CoA) + Diphosphate  (cytosol)
   Genes: g.2778.peg.1378 or g.2778.peg.1780 or g.2778.peg.210 or g.2778.peg.612

94. fatty-acid--CoA ligase (octadecanoate), EC 6.2.1.3
   ATP + CoA + octadecanoate (n-C18:0) <=> AMP + Diphosphate + Stearoyl-CoA (n-C18:0CoA)  (cytosol)
   Genes: g.2778.peg.612 or g.2778.peg.210 or g.2778.peg.1378 or g.2778.peg.1780

95. fatty-acid--CoA ligase (octadecenoate)
   ATP + CoA + octadecenoate (n-C18:1) <=> AMP + Octadecenoyl-CoA (n-C18:1CoA) + Diphosphate  (cytosol)
   Genes: g.2778.peg.1780 or g.2778.peg.1378 or g.2778.peg.612 or g.2778.peg.210

96. fatty-acid--CoA ligase (ANTEISO15)
   ATP + CoA + Fatty acid (Anteiso-C15:0) <=> fa4coa,Anteiso-C15:0 CoA Anteisopentadecanoyl-CoA + AMP + Diphosphate  (cytosol)
   Genes: g.2778.peg.612 or g.2778.peg.210 or g.2778.peg.1780 or g.2778.peg.1378

97. fatty-acid--CoA ligase (ANTEISO17)
   ATP + CoA + Fatty acid (Anteiso-C17:0) <=> fa12coa,Anteiso-C17:0 CoA Anteisoheptadecanoyl-CoA + AMP + Diphosphate  (cytosol)
   Genes: g.2778.peg.210 or g.2778.peg.612 or g.2778.peg.1378 or g.2778.peg.1780

98. fatty-acid--CoA ligase (ISO14)
   ATP + CoA + Fatty acid (Iso-C14:0) <=> AMP + fa1coa,Iso-C14:0 CoA Isotetradecanoyl-CoA + Diphosphate  (cytosol)
   Genes: g.2778.peg.1378 or g.2778.peg.1780 or g.2778.peg.612 or g.2778.peg.210

99. fatty-acid--CoA ligase (ISO15)
   ATP + CoA + Fatty acid (Iso-C15:0) <=> AMP + fa3coa,Iso-C15:0 CoA Isopentadecanoyl-CoA + Diphosphate  (cytosol)
   Genes: g.2778.peg.210 or g.2778.peg.612 or g.2778.peg.1378 or g.2778.peg.1780

100. fatty-acid--CoA ligase (ISO16)
   ATP + CoA + Fatty acid (iso-C16:0) <=> AMP + fa6coa,Iso-C16:0 CoA Isohexadecanoyl-CoA + Diphosphate  (cytosol)
   Genes: g.2778.peg.210 or g.2778.peg.612 or g.2778.peg.1780 or g.2778.peg.1378

101. fatty-acid--CoA ligase (ISO17)
   ATP + CoA + Fatty acid (Iso-C17:0) <=> AMP + fa11coa, Iso-C17:0 CoA Isoheptadecanoyl-CoA + Diphosphate  (cytosol)
   Genes: g.2778.peg.612 or g.2778.peg.210 or g.2778.peg.1378 or g.2778.peg.1780

102. 3-hydroxyacyl-CoA dehydrogenase (acetoacetyl-CoA), EC 1.1.1.35
   Acetoacetyl-CoA + H+ + NADH <=> (S)-3-hydroxybutanoyl-CoA(4-) + NAD+  (cytosol)
   Genes: (g.2778.peg.549 and unknown gene) or g.2778.peg.549

103. 3-hydroxyacyl-CoA dehydratase (3-hydroxybutanoyl-CoA), EC 4.2.1.150, 4.2.1.17, 4.2.1.55
   (S)-3-hydroxybutanoyl-CoA(4-) <=> crotonoyl-CoA(4-) + H2O  (cytosol)
   Genes: g.2778.peg.467

104. 3-hydroxyacyl-CoA dehydrogenase (3-oxohexanoyl-CoA), EC 1.1.1.211, 1.1.1.35
   3-Oxohexanoyl-CoA + H+ + NADH <=> (S)-3-Hydroxyhexanoyl-CoA + NAD+  (cytosol)
   Genes: (g.2778.peg.549 and unknown gene) or g.2778.peg.549

105. 3-hydroxyacyl-CoA dehydrogenase (3-oxooctanoyl-CoA), EC 1.1.1.211, 1.1.1.35
   3-Oxooctanoyl-CoA + H+ + NADH <=> (S)-3-Hydroxyoctanoyl-CoA + NAD+  (cytosol)
   Genes: (g.2778.peg.549 and unknown gene) or g.2778.peg.549

106. 3-hydroxyacyl-CoA dehydratase (3-hydroxyoctanoyl-CoA), EC 4.2.1.17, 4.2.1.74
   (S)-3-Hydroxyoctanoyl-CoA <=> H2O + trans-Oct-2-enoyl-CoA  (cytosol)
   Genes: g.2778.peg.467

107. 3-hydroxyacyl-CoA dehydrogenase (3-oxodecanoyl-CoA), EC 1.1.1.211, 1.1.1.35
   3-Oxodecanoyl-CoA + H+ + NADH <=> (S)-3-Hydroxydecanoyl-CoA + NAD+  (cytosol)
   Genes: (g.2778.peg.549 and unknown gene) or g.2778.peg.549

108. 3-hydroxyacyl-CoA dehydratase (3-hydroxydecanoyl-CoA), EC 4.2.1.17, 4.2.1.74
   (S)-3-Hydroxydecanoyl-CoA <=> trans-Dec-2-enoyl-CoA + H2O  (cytosol)
   Genes: g.2778.peg.467

109. 3-hydroxyacyl-CoA dehydrogenase (3-oxododecanoyl-CoA), EC 1.1.1.211, 1.1.1.35
   3-Oxododecanoyl-CoA + H+ + NADH <=> (S)-3-Hydroxydodecanoyl-CoA + NAD+  (cytosol)
   Genes: (g.2778.peg.549 and unknown gene) or g.2778.peg.549

110. 3-hydroxyacyl-CoA dehydratase (3-hydroxydodecanoyl-CoA), EC 4.2.1.17, 4.2.1.74
   (S)-3-Hydroxydodecanoyl-CoA <=> trans-Dodec-2-enoyl-CoA + H2O  (cytosol)
   Genes: g.2778.peg.467

111. 3-hydroxyacyl-CoA dehydrogenase (3-oxotetradecanoyl-CoA), EC 1.1.1.211, 1.1.1.35
   3-Oxotetradecanoyl-CoA + H+ + NADH <=> (S)-3-Hydroxytetradecanoyl-CoA + NAD+  (cytosol)
   Genes: (g.2778.peg.549 and unknown gene) or g.2778.peg.549

112. 3-hydroxyacyl-CoA dehydratase (3-hydroxytetradecanoyl-CoA), EC 4.2.1.17, 4.2.1.74
   (S)-3-Hydroxytetradecanoyl-CoA <=> H2O + trans-Tetradec-2-enoyl-CoA  (cytosol)
   Genes: g.2778.peg.467

113. 3-hydroxyacyl-CoA dehydrogenase (3-oxohexadecanoyl-CoA), EC 1.1.1.211, 1.1.1.35
   3-oxopalmitoyl-CoA(4-) + H+ + NADH <=> (S)-3-Hydroxyhexadecanoyl-CoA + NAD+  (cytosol)
   Genes: (g.2778.peg.549 and unknown gene) or g.2778.peg.549

114. 3-hydroxyacyl-CoA dehydratase (3-hydroxyhexadecanoyl-CoA), EC 4.2.1.17, 4.2.1.74
   (S)-3-Hydroxyhexadecanoyl-CoA <=> H2O + trans-Hexadec-2-enoyl-CoA  (cytosol)
   Genes: g.2778.peg.467

115. 3-hydroxyadipyl-CoA dehydrogenase (NADH), EC 1.1.1.157, 1.1.1.35
   (3S)-3-Hydroxyadipyl-CoA + NAD+ => H+ + NADH + 3-Oxoadipyl-CoA  (cytosol)
   Genes: (unknown gene and g.2778.peg.549) or g.2778.peg.549

116. beta-ketoacyl-ACP synthase, EC 2.3.1.-, 2.3.1.179, 2.3.1.180
   Acetyl-ACP + H+ + Malonyl-[acyl-carrier protein] => acyl carrier protein + Acetoacetyl-ACP + CO2  (cytosol)
   Genes: g.2778.peg.66 and g.2778.peg.1460

117. 3-oxoacyl-[acyl-carrier-protein] reductase (n-C4:0), EC 1.1.1.100
   Acetoacetyl-ACP + H+ + NADPH <=> (3R)-3-Hydroxyacyl-[acyl-carrier protein] + NADP+  (cytosol)
   Genes: g.2778.peg.919

118. 3-hydroxyacyl-[acyl-carrier-protein] dehydratase (n-C4:0), EC 4.2.1.58
   (3R)-3-Hydroxyacyl-[acyl-carrier protein] => But-2-enoyl-[acyl-carrier protein] + H2O  (cytosol)

119. enoyl-[acyl-carrier-protein] reductase (NADH) (n-C4:0), EC 2.3.1.-
   But-2-enoyl-[acyl-carrier protein] + H+ + NADH => Butyryl-ACP (n-C4:0ACP) + NAD+  (cytosol)

120. 3-oxoacyl-[acyl-carrier-protein] synthase (n-C6:0), EC 2.3.1.86
   Butyryl-ACP (n-C4:0ACP) + H+ + Malonyl-[acyl-carrier protein] => 3-Oxohexanoyl-[acyl-carrier protein] + acyl carrier protein + CO2  (cytosol)
   Genes: g.2778.peg.1460 and g.2778.peg.66

121. 3-oxoacyl-[acyl-carrier-protein] reductase (n-C6:0), EC 1.1.1.100, 2.3.1.-, 2.3.1.85
   3-Oxohexanoyl-[acyl-carrier protein] + H+ + NADPH <=> (R)-3-Hydroxyhexanoyl-[acyl-carrier protein] + NADP+  (cytosol)
   Genes: g.2778.peg.919

122. 3-hydroxyacyl-[acyl-carrier-protein] dehydratase (n-C6:0), EC 2.3.1.-, 2.3.1.85, 2.3.1.86
   (R)-3-Hydroxyhexanoyl-[acyl-carrier protein] => H2O + trans-Hex-2-enoyl-[acyl-carrier protein]  (cytosol)

123. enoyl-[acyl-carrier-protein] reductase (NADH) (n-C6:0), EC 2.3.1.-
   H+ + NADH + trans-Hex-2-enoyl-[acyl-carrier protein] => Hexanoyl-ACP (n-C6:0ACP) + NAD+  (cytosol)

124. 3-oxoacyl-[acyl-carrier-protein] synthase (n-C8:0), EC 2.3.1.86
   H+ + Hexanoyl-ACP (n-C6:0ACP) + Malonyl-[acyl-carrier protein] => 3-Oxooctanoyl-[acyl-carrier protein] + acyl carrier protein + CO2  (cytosol)
   Genes: g.2778.peg.1460 and g.2778.peg.66

125. 3-oxoacyl-[acyl-carrier-protein] reductase (n-C8:0), EC 1.1.1.100, 2.3.1.-, 2.3.1.85
   3-Oxooctanoyl-[acyl-carrier protein] + H+ + NADPH <=> (R)-3-Hydroxyoctanoyl-[acyl-carrier protein] + NADP+  (cytosol)
   Genes: g.2778.peg.919

126. 3-hydroxyacyl-[acyl-carrier-protein] dehydratase (n-C8:0), EC 2.3.1.-, 2.3.1.85, 2.3.1.86
   (R)-3-Hydroxyoctanoyl-[acyl-carrier protein] => H2O + trans-Oct-2-enoyl-[acyl-carrier protein]  (cytosol)

127. enoyl-[acyl-carrier-protein] reductase (NADH) (n-C8:0), EC 2.3.1.-
   H+ + NADH + trans-Oct-2-enoyl-[acyl-carrier protein] => NAD+ + Octanoyl-ACP (n-C8:0ACP)  (cytosol)

128. 3-oxoacyl-[acyl-carrier-protein] synthase (n-C10:0), EC 2.3.1.86
   H+ + Malonyl-[acyl-carrier protein] + Octanoyl-ACP (n-C8:0ACP) => 3-Oxodecanoyl-[acyl-carrier protein] + acyl carrier protein + CO2  (cytosol)
   Genes: g.2778.peg.1460 and g.2778.peg.66

129. 3-oxoacyl-[acyl-carrier-protein] reductase (n-C10:0), EC 1.1.1.100, 2.3.1.-, 2.3.1.85
   3-Oxodecanoyl-[acyl-carrier protein] + H+ + NADPH <=> (R)-3-Hydroxydecanoyl-[acyl-carrier protein] + NADP+  (cytosol)
   Genes: g.2778.peg.919

130. 3-hydroxyacyl-[acyl-carrier-protein] dehydratase (n-C10:0), EC 2.3.1.-, 2.3.1.85, 2.3.1.86
   (R)-3-Hydroxydecanoyl-[acyl-carrier protein] => H2O + trans-Dec-2-enoyl-[acyl-carrier protein]  (cytosol)

131. enoyl-[acyl-carrier-protein] reductase (NADH) (n-C10:0), EC 2.3.1.-
   H+ + NADH + trans-Dec-2-enoyl-[acyl-carrier protein] => Decanoyl-ACP (n-C10:0ACP) + NAD+  (cytosol)

132. 3-oxoacyl-[acyl-carrier-protein] synthase (n-C12:0), EC 2.3.1.86
   Decanoyl-ACP (n-C10:0ACP) + H+ + Malonyl-[acyl-carrier protein] => 3-Oxododecanoyl-[acyl-carrier protein] + acyl carrier protein + CO2  (cytosol)
   Genes: g.2778.peg.66 and g.2778.peg.1460

133. 3-oxoacyl-[acyl-carrier-protein] reductase (n-C12:0), EC 1.1.1.100, 2.3.1.-, 2.3.1.85
   3-Oxododecanoyl-[acyl-carrier protein] + H+ + NADPH <=> (R)-3-Hydroxydodecanoyl-[acyl-carrier protein] + NADP+  (cytosol)
   Genes: g.2778.peg.919

134. 3-hydroxyacyl-[acyl-carrier-protein] dehydratase (n-C12:0), EC 2.3.1.-, 2.3.1.85, 2.3.1.86
   (R)-3-Hydroxydodecanoyl-[acyl-carrier protein] => H2O + trans-Dodec-2-enoyl-[acyl-carrier protein]  (cytosol)

135. enoyl-[acyl-carrier-protein] reductase (NADH) (n-C12:0), EC 2.3.1.-
   H+ + NADH + trans-Dodec-2-enoyl-[acyl-carrier protein] => Dodecanoyl-ACP (n-C12:0ACP) + NAD+  (cytosol)

Genes: g.2778.peg.919, g.2778.peg.1460, g.2778.peg.66, g.2778.peg.467, g.2778.peg.612, g.2778.peg.210, g.2778.peg.1780, g.2778.peg.1378, g.2778.peg.549

Subsystem: Fatty acid synthesis